1234_or_mb1_mdr_rdr_dp_mb2_lib_bz_fix (JorgeAEP/JorgeEspejel_MasterThesis): Membrane Lipid Metabolism
Organism: an organism or community that the file does not name
48 reactions and 20 genes.
The model file names no subsystems; reactions are grouped by the subsystem or pathway that their identifiers have in BiGG, VMH, KEGG or MetaCyc, so a group may be only a fragment of its pathway.

- Butanoyl-CoA + FAD -> Crotonoyl-CoA + FADH2 in the cytosol. Acyl-CoA dehydrogenase (butanoyl-CoA) (EC 1.3.3.6, 1.3.8.1, 1.3.8.7, 1.3.99.-, 1.3.99.3), encoded by ECPGAH_02948.
- (S)-3-Hydroxybutanoyl-CoA <-> Crotonoyl-CoA + H2O in the cytosol. 3-hydroxyacyl-CoA dehydratase (3-hydroxybutanoyl-CoA) (EC 4.2.1.150, 4.2.1.17, 4.2.1.55), encoded by ECPGAH_01262 or ECPGAH_01915 or ECPGAH_02456.
- FAD + Hexanoyl-CoA (n-C6:0CoA) <-> FADH2 + Trans-Hex-2-enoyl-CoA in the cytosol. Acyl-CoA dehydrogenase (hexanoyl-CoA) (EC 1.3.99.3), encoded by ECPGAH_00785 or ECPGAH_02948.
- (S)-3-Hydroxyhexanoyl-CoA <-> H2O + Trans-Hex-2-enoyl-CoA in the cytosol. 3-hydroxyacyl-CoA dehydratase (3-hydroxyhexanoyl-CoA) (EC 4.2.1.17, 4.2.1.74), encoded by ECPGAH_01262 or ECPGAH_01915 or ECPGAH_02456.
- FAD + Octanoyl-CoA (n-C8:0CoA) <-> FADH2 + Trans-Oct-2-enoyl-CoA in the cytosol. Acyl-CoA dehydrogenase (octanoyl-CoA) (EC 1.3.3.6, 1.3.8.7, 1.3.8.8, 1.3.99.-, 1.3.99.3), encoded by ECPGAH_00785.
- (S)-3-Hydroxyoctanoyl-CoA <-> H2O + Trans-Oct-2-enoyl-CoA in the cytosol. 3-hydroxyacyl-CoA dehydratase (3-hydroxyoctanoyl-CoA) (EC 4.2.1.17, 4.2.1.74), encoded by ECPGAH_01262 or ECPGAH_01915 or ECPGAH_02456.
- Decanoyl-CoA (n-C10:0CoA) + FAD <-> Trans-Dec-2-enoyl-CoA + FADH2 in the cytosol. Acyl-CoA dehydrogenase (decanoyl-CoA) (EC 1.3.99.3), encoded by ECPGAH_00785.
- (S)-3-Hydroxydecanoyl-CoA <-> Trans-Dec-2-enoyl-CoA + H2O in the cytosol. 3-hydroxyacyl-CoA dehydratase (3-hydroxydecanoyl-CoA) (EC 4.2.1.17, 4.2.1.74), encoded by ECPGAH_01262 or ECPGAH_01915 or ECPGAH_02456.
- Dodecanoyl-CoA (n-C12:0CoA) + FAD <-> Trans-Dodec-2-enoyl-CoA + FADH2 in the cytosol. Acyl-CoA dehydrogenase (dodecanoyl-CoA) (EC 1.3.3.6, 1.3.8.7, 1.3.8.8, 1.3.99.-, 1.3.99.3), encoded by ECPGAH_00785.
- (S)-3-Hydroxydodecanoyl-CoA <-> Trans-Dodec-2-enoyl-CoA + H2O in the cytosol. 3-hydroxyacyl-CoA dehydratase (3-hydroxydodecanoyl-CoA) (EC 4.2.1.17, 4.2.1.74), encoded by ECPGAH_01262 or ECPGAH_01915 or ECPGAH_02456.
- FAD + Tetradecanoyl-CoA (n-C14:0CoA) <-> FADH2 + Trans-Tetradec-2-enoyl-CoA in the cytosol. Acyl-CoA dehydrogenase (tetradecanoyl-CoA) (EC 1.3.3.6, 1.3.8.7, 1.3.8.8, 1.3.8.9, 1.3.99.-, 1.3.99.3), encoded by ECPGAH_00785.
- Tetradecenoyl-CoA (n-C14:1CoA) <-> Trans-Tetradec-2-enoyl-CoA in the cytosol. 3-cis-2-trans-enoyl-CoA isomerase (EC 5.3.3.8), encoded by ECPGAH_01915 or ECPGAH_02456.
- (S)-3-Hydroxytetradecanoyl-CoA <-> H2O + Trans-Tetradec-2-enoyl-CoA in the cytosol. 3-hydroxyacyl-CoA dehydratase (3-hydroxytetradecanoyl-CoA) (EC 4.2.1.17, 4.2.1.74), encoded by ECPGAH_01262 or ECPGAH_01915 or ECPGAH_02456.
- FAD + Stearoyl-CoA (n-C18:0CoA) <-> FADH2 + Trans-Octadec-2-enoyl-CoA in the cytosol. Acyl-CoA dehydrogenase (octadecanoyl-CoA), encoded by ECPGAH_05063.
- Octadecenoyl-CoA (n-C18:1CoA) <-> Trans-Octadec-2-enoyl-CoA in the cytosol. 3-cis-2-trans-enoyl-CoA isomerase (EC 5.3.3.8), encoded by ECPGAH_01915 or ECPGAH_02456.
- (S)-3-Hydroxyoctadecanoyl-CoA <-> H2O + Trans-Octadec-2-enoyl-CoA in the cytosol. 3-hydroxyacyl-CoA dehydratase (3-hydroxyoctadecanoyl-CoA) (EC 4.2.1.134, 4.2.1.17), encoded by ECPGAH_01262 or ECPGAH_01915 or ECPGAH_02456.
- Hexadecenoyl-CoA (n-C16:1CoA) <-> Trans-Hexadec-2-enoyl-CoA in the cytosol. 3-cis-2-trans-enoyl-CoA isomerase (EC 5.3.3.8), encoded by ECPGAH_01915 or ECPGAH_02456.
- FAD + Palmitoyl-CoA (n-C16:0CoA) <-> FADH2 + Trans-Hexadec-2-enoyl-CoA in the cytosol. Acyl-CoA dehydrogenase (hexadecanoyl-CoA) (EC 1.3.3.6, 1.3.8.7, 1.3.8.8, 1.3.8.9, 1.3.99.-, 1.3.99.3), encoded by ECPGAH_05063.
- (S)-3-Hydroxyhexadecanoyl-CoA <-> H2O + Trans-Hexadec-2-enoyl-CoA in the cytosol. 3-hydroxyacyl-CoA dehydratase (3-hydroxyhexadecanoyl-CoA) (EC 4.2.1.17, 4.2.1.74), encoded by ECPGAH_01262 or ECPGAH_01915 or ECPGAH_02456.
- 2 Acetyl-CoA <-> Acetoacetyl-CoA + CoA in the cytosol. Acetyl-CoA C-acetyltransferase (EC 2.3.1.9), encoded by ECPGAH_01975 or ECPGAH_02007 or ECPGAH_03560 or ECPGAH_04703 or ECPGAH_05065.
- Acetoacetyl-CoA + H+ + NADH <-> (S)-3-Hydroxybutanoyl-CoA + NAD+ in the cytosol. 3-hydroxyacyl-CoA dehydrogenase (acetoacetyl-CoA) (EC 1.1.1.35), encoded by ECPGAH_01635 or ECPGAH_02238.
- (S)-3-Hydroxybutanoyl-CoA + NAD+ -> Acetoacetyl-CoA + H+ + NADH in the cytosol. 3-hydroxyacyl-CoA dehydrogenase (acetoacetyl-CoA) (EC 1.1.1.35), encoded by ECPGAH_02238 or ECPGAH_02949.
- Acetyl-CoA + Butanoyl-CoA <-> 3-Oxohexanoyl-CoA + CoA in the cytosol. Acetyl-CoA C-acyltransferase (butanoyl-CoA) (r) (EC 2.3.1.16, 2.3.1.9), encoded by ECPGAH_05065.
- 3-Oxohexanoyl-CoA + H+ + NADH <-> (S)-3-Hydroxyhexanoyl-CoA + NAD+ in the cytosol. 3-hydroxyacyl-CoA dehydrogenase (3-oxohexanoyl-CoA) (EC 1.1.1.211, 1.1.1.35), encoded by ECPGAH_02238.
- (S)-3-Hydroxyhexanoyl-CoA + NAD+ -> 3-Oxohexanoyl-CoA + H+ + NADH in the cytosol. 3-hydroxyacyl-CoA dehydrogenase (3-oxohexanoyl-CoA) (EC 1.1.1.211, 1.1.1.35), encoded by ECPGAH_02949.
- Acetyl-CoA + Hexanoyl-CoA (n-C6:0CoA) <-> 3-Oxooctanoyl-CoA + CoA in the cytosol. Acetyl-CoA C-acyltransferase (hexanoyl-CoA) (r) (EC 2.3.1.9), encoded by ECPGAH_05065.
- 3-Oxooctanoyl-CoA + H+ + NADH <-> (S)-3-Hydroxyoctanoyl-CoA + NAD+ in the cytosol. 3-hydroxyacyl-CoA dehydrogenase (3-oxooctanoyl-CoA) (EC 1.1.1.211, 1.1.1.35), encoded by ECPGAH_02238.
- (S)-3-Hydroxyoctanoyl-CoA + NAD+ -> 3-Oxooctanoyl-CoA + H+ + NADH in the cytosol. 3-hydroxyacyl-CoA dehydrogenase (3-oxooctanoyl-CoA) (EC 1.1.1.211, 1.1.1.35), encoded by ECPGAH_02949.
- Acetyl-CoA + Octanoyl-CoA (n-C8:0CoA) <-> 3-Oxodecanoyl-CoA + CoA in the cytosol. Acetyl-CoA C-acyltransferase (octanoyl-CoA) (r) (EC 2.3.1.16, 2.3.1.9), encoded by ECPGAH_05065.
- 3-Oxodecanoyl-CoA + H+ + NADH <-> (S)-3-Hydroxydecanoyl-CoA + NAD+ in the cytosol. 3-hydroxyacyl-CoA dehydrogenase (3-oxodecanoyl-CoA) (EC 1.1.1.211, 1.1.1.35), encoded by ECPGAH_02238.
- (S)-3-Hydroxydecanoyl-CoA + NAD+ -> 3-Oxodecanoyl-CoA + H+ + NADH in the cytosol. 3-hydroxyacyl-CoA dehydrogenase (3-oxodecanoyl-CoA) (EC 1.1.1.211, 1.1.1.35), encoded by ECPGAH_02949.
- Acetyl-CoA + Decanoyl-CoA (n-C10:0CoA) <-> 3-Oxododecanoyl-CoA + CoA in the cytosol. Acetyl-CoA C-acyltransferase (decanoyl-CoA) (r) (EC 2.3.1.9), encoded by ECPGAH_05065.
- 3-Oxododecanoyl-CoA + H+ + NADH <-> (S)-3-Hydroxydodecanoyl-CoA + NAD+ in the cytosol. 3-hydroxyacyl-CoA dehydrogenase (3-oxododecanoyl-CoA) (EC 1.1.1.211, 1.1.1.35), encoded by ECPGAH_02238.
- (S)-3-Hydroxydodecanoyl-CoA + NAD+ -> 3-Oxododecanoyl-CoA + H+ + NADH in the cytosol. 3-hydroxyacyl-CoA dehydrogenase (3-oxododecanoyl-CoA) (EC 1.1.1.211, 1.1.1.35), encoded by ECPGAH_02949.
- Acetyl-CoA + Dodecanoyl-CoA (n-C12:0CoA) <-> 3-Oxotetradecanoyl-CoA + CoA in the cytosol. Acetyl-CoA C-acyltransferase (dodecanoyl-CoA) (r) (EC 2.3.1.16, 2.3.1.9), encoded by ECPGAH_05065.
- 3-Oxotetradecanoyl-CoA + H+ + NADH <-> (S)-3-Hydroxytetradecanoyl-CoA + NAD+ in the cytosol. 3-hydroxyacyl-CoA dehydrogenase (3-oxotetradecanoyl-CoA) (EC 1.1.1.211, 1.1.1.35), encoded by ECPGAH_02238.
- (S)-3-Hydroxytetradecanoyl-CoA + NAD+ -> 3-Oxotetradecanoyl-CoA + H+ + NADH in the cytosol. 3-hydroxyacyl-CoA dehydrogenase (3-oxotetradecanoyl-CoA) (EC 1.1.1.211, 1.1.1.35), encoded by ECPGAH_02949.
- Acetyl-CoA + Tetradecanoyl-CoA (n-C14:0CoA) <-> 3-Oxohexadecanoyl-CoA + CoA in the cytosol. Acetyl-CoA C-acyltransferase (tetradecanoyl-CoA) (r) (EC 2.3.1.155, 2.3.1.16, 2.3.1.9), encoded by ECPGAH_05065.
- 3-Oxohexadecanoyl-CoA + H+ + NADH <-> (S)-3-Hydroxyhexadecanoyl-CoA + NAD+ in the cytosol. 3-hydroxyacyl-CoA dehydrogenase (3-oxohexadecanoyl-CoA) (EC 1.1.1.211, 1.1.1.35), encoded by ECPGAH_02238.
- (S)-3-Hydroxyhexadecanoyl-CoA + NAD+ -> 3-Oxohexadecanoyl-CoA + H+ + NADH in the cytosol. 3-hydroxyacyl-CoA dehydrogenase (3-oxohexadecanoyl-CoA) (EC 1.1.1.211, 1.1.1.35), encoded by ECPGAH_02949.
- 3-Oxooctadecanoyl-CoA + CoA <-> Acetyl-CoA + Palmitoyl-CoA (n-C16:0CoA) in the cytosol. Acetyl-CoA acyltransferase (hexadecanoyl-CoA), (r), encoded by ECPGAH_05065.
- Acetyl-CoA + ATP + Bicarbonate -> ADP + H+ + Malonyl CoA + Phosphate in the cytosol. Acetyl-CoA carboxylase (EC 6.4.1.2), encoded by ECPGAH_00083 or ECPGAH_00084 or ECPGAH_01751 or ECPGAH_02202 or (ECPGAH_00083 and ECPGAH_00084) or (ECPGAH_00083 and ECPGAH_01751) or (ECPGAH_00084 and ECPGAH_01751) or (ECPGAH_00083 and ECPGAH_00084 and ECPGAH_02202) or (ECPGAH_00084 and ECPGAH_00133 and ECPGAH_02202) or (ECPGAH_00084 and ECPGAH_01751 and ECPGAH_02202) or (ECPGAH_00083 and ECPGAH_00084 and ECPGAH_01751 and ECPGAH_02202).
- Acetyl-CoA + Oxalate <-> Acetate + Oxalyl-CoA in the cytosol. Acetyl-CoA:oxalate CoA-transferase, encoded by ECPGAH_03623.
- Acetyl-CoA + Propanoyl-CoA <-> 3-Ocopentanoyl-CoA + CoA in the cytosol. Acetyl-CoA C-acyltransferase (3-oxovaleryl-CoA), encoded by ECPGAH_05065.
- 3-Ocopentanoyl-CoA + H+ + NADH <-> 3-Hydroxypentoyl-CoA + NAD+ in the cytosol. 3-hydroxyacyl-CoA dehydrogenase (3-hydroxyacyl-CoA dehydrogenase (3-oxovaleryl-CoA)), encoded by ECPGAH_02238 or ECPGAH_02949.
- 3-Hydroxypentoyl-CoA <-> H2O + Pent-2-enoyl-CoA in the cytosol. 3-hydroxyacyl-CoA dehydratase (3-hydroxypentanoyl-CoA), encoded by ECPGAH_01262 or ECPGAH_01915 or ECPGAH_02456.
- 3-Oxooctadecanoyl-CoA + H+ + NADH <-> (S)-3-Hydroxyoctadecanoyl-CoA + NAD+ in the cytosol. 3-hydroxyacyl-CoA dehydrogenase (3-oxooctadecanoyl-CoA), peroxisomal (EC 1.1.1.35), encoded by ECPGAH_02238.
- (S)-3-Hydroxyoctadecanoyl-CoA + NAD+ -> 3-Oxooctadecanoyl-CoA + H+ + NADH in the cytosol. 3-hydroxyacyl-CoA dehydrogenase (3-oxooctadecanoyl-CoA) (EC 1.1.1.35), encoded by ECPGAH_01262.

Genes: ECPGAH_01975, ECPGAH_02007, ECPGAH_03560, ECPGAH_04703, ECPGAH_05065, ECPGAH_00083, ECPGAH_00084, ECPGAH_01751, ECPGAH_02202, ECPGAH_00133, ECPGAH_02948, ECPGAH_00785, ECPGAH_05063, ECPGAH_03623, ECPGAH_01915, ECPGAH_02456, ECPGAH_01262, ECPGAH_01635, ECPGAH_02238, ECPGAH_02949